Path2Models BMID000000141619: D-Arginine and D-ornithine metabolism
Organism: Amycolicicoccus subflavus (strain DSM 45089 / DQS3-9A1)
1 reaction.
The model assigns no subsystems; reactions are grouped by the KEGG pathway of their KEGG reaction, so a group may be only a fragment of its pathway. Arrows are two-way because the pipeline did not curate directions.

1. ornithine racemase, EC 5.1.1.10, 5.1.1.12, 5.1.1.9
   L-ornithinium(1+) <-> D-ornithinium(1+)  (intracellular)
   KEGG R00672